Pathway: 2-Oxocarboxylic acid metabolism - Mycolicibacterium helvum
KEGG pathway mhev01210
Organism: Mycolicibacterium helvum (Prokaryotes > Bacteria > Actinomycetota > Mycolicibacterium)
The steps and any description are KEGG's general ones. This genome's genes are matched to them by orthology.
Class: Pathway map

2-Oxocarboxylic acids, also called 2-oxo acids and alpha-keto acids, are the most elementary set of metabolites that includes pyruvate (2-oxopropanoate), 2-oxobutanoate, oxaloacetate (2-oxosuccinate) and 2-oxoglutarate. This diagram illustrates the architecture of chain extension and modification reaction modules for 2-oxocarboxylic acids. The chain extension module RM001 is a tricarboxylic pathway where acetyl-CoA derived carbon is used to extend the chain length by one. The chain modification modules RM002 (including RM032) and RM033, together with a reductive amination step (RC00006 or RC00036), generate basic and branched-chain amino acids, respectively. The modification module RM030 is used in the biosynthesis of glucosinolates, a class of plant secondary metabolites, for conversion to oxime followed by addition of thio-glucose moiety. Furthermore, the chain extension from 2-oxoadipate to 2-oxosuberate is followed by coenzyme B biosynthesis in methonogenic archaea.

Valine/isoleucine biosynthesis, pyruvate => valine / 2-oxobutanoate => isoleucine (module M00019, complete in this genome)
(1) Pyruvate => (S)-2-Acetolactate. (S)-2-Acetolactate + CO2 <=> 2 Pyruvate (R00226, EC 2.2.1.6). Catalysed by acetolactate synthase I/II/III large subunit: MHEL_11390, ilvX (MHEL_28460), MHEL_38640, ilvB (MHEL_42410), MHEL_53970, alsS (MHEL_54690); acetolactate synthase I/III small subunit: ilvH (MHEL_42420).
(2) (S)-2-Acetolactate <=> 3-Hydroxy-3-methyl-2-oxobutanoic acid (R05071, EC 1.1.1.86). Catalysed by ketol-acid reductoisomerase: ilvC (MHEL_42430).
(3) 3-Hydroxy-3-methyl-2-oxobutanoic acid => (R)-2,3-Dihydroxy-3-methylbutanoate. (R)-2,3-Dihydroxy-3-methylbutanoate + NADP+ <=> 3-Hydroxy-3-methyl-2-oxobutanoic acid + NADPH + H+ (R04440, EC 1.1.1.86). Catalysed by ketol-acid reductoisomerase: ilvC.
  Alternative to steps 2-3: (S)-2-Acetolactate => (R)-2,3-Dihydroxy-3-methylbutanoate. (R)-2,3-Dihydroxy-3-methylbutanoate + NADP+ <=> (S)-2-Acetolactate + NADPH + H+ (R04439, EC 1.1.1.86). Catalysed by ketol-acid reductoisomerase: ilvC.
(4) (R)-2,3-Dihydroxy-3-methylbutanoate => 3-Methyl-2-oxobutanoic acid. (R)-2,3-Dihydroxy-3-methylbutanoate <=> 3-Methyl-2-oxobutanoic acid + H2O (R04441, EC 4.2.1.9). Catalysed by dihydroxy-acid dehydratase: ilvD (MHEL_19530).
(5) 3-Methyl-2-oxobutanoic acid <=> L-Valine. L-Valine + 2-Oxoglutarate <=> 3-Methyl-2-oxobutanoic acid + L-Glutamate (R01214, EC 2.6.1.42). Catalysed by branched-chain amino acid aminotransferase: MHEL_04880, ilvE (MHEL_58950).
(6) New starting compound: 2-Oxobutanoate => (S)-2-Aceto-2-hydroxybutanoate. Pyruvate + 2-Oxobutanoate <=> (S)-2-Aceto-2-hydroxybutanoate + CO2 (R08648, EC 2.2.1.6). Catalysed by acetolactate synthase I/II/III large subunit: MHEL_11390, ilvX, MHEL_38640, ilvB, MHEL_53970, alsS; acetolactate synthase I/III small subunit: ilvH.
(7) (S)-2-Aceto-2-hydroxybutanoate <=> (R)-3-Hydroxy-3-methyl-2-oxopentanoate (R05069, EC 1.1.1.86). Catalysed by ketol-acid reductoisomerase: ilvC.
(8) (R)-3-Hydroxy-3-methyl-2-oxopentanoate => (R)-2,3-Dihydroxy-3-methylpentanoate. (R)-2,3-Dihydroxy-3-methylpentanoate + NADP+ <=> (R)-3-Hydroxy-3-methyl-2-oxopentanoate + NADPH + H+ (R05068, EC 1.1.1.86). Catalysed by ketol-acid reductoisomerase: ilvC.
(9) (R)-2,3-Dihydroxy-3-methylpentanoate => (S)-3-Methyl-2-oxopentanoic acid. (R)-2,3-Dihydroxy-3-methylpentanoate <=> (S)-3-Methyl-2-oxopentanoic acid + H2O (R05070, EC 4.2.1.9). Catalysed by dihydroxy-acid dehydratase: ilvD.
(10) (S)-3-Methyl-2-oxopentanoic acid <=> L-Isoleucine. L-Isoleucine + 2-Oxoglutarate <=> (S)-3-Methyl-2-oxopentanoic acid + L-Glutamate (R02199, EC 2.6.1.42). Catalysed by branched-chain amino acid aminotransferase: MHEL_04880, ilvE.

Citrate cycle, first carbon oxidation, oxaloacetate => 2-oxoglutarate (module M00010, complete in this genome)
(1) Oxaloacetate + Acetyl-CoA => Citrate. Citrate + CoA <=> Acetyl-CoA + H2O + Oxaloacetate (R00351, EC 2.3.3.1, 2.3.3.5). Catalysed by citrate synthase: MHEL_30720, gltA (MHEL_30770); 2-methylcitrate synthase: gltA1 (MHEL_38130).
(2) Citrate => Isocitrate. Citrate <=> cis-Aconitate + H2O (R01325, EC 4.2.1.3). Catalysed by aconitate hydratase A / 2-methylisocitrate dehydratase: acnA (MHEL_48870). Then: Isocitrate <=> cis-Aconitate + H2O (R01900, EC 4.2.1.3). Catalysed by aconitate hydratase A / 2-methylisocitrate dehydratase: acnA. Alternatively: Citrate <=> Isocitrate (R01324, EC 4.2.1.3). Catalysed by aconitate hydratase A / 2-methylisocitrate dehydratase: acnA.
(3) Isocitrate => 2-Oxoglutarate. Isocitrate + NADP+ <=> Oxalosuccinate + NADPH + H+ (R01899, EC 1.1.1.42). Catalysed by isocitrate dehydrogenase: MHEL_35130. Then: Oxalosuccinate <=> 2-Oxoglutarate + CO2 (R00268, EC 1.1.1.42). Catalysed by isocitrate dehydrogenase: MHEL_35130. Alternatively: Isocitrate + NADP+ <=> 2-Oxoglutarate + CO2 + NADPH + H+ (R00267, EC 1.1.1.42). Catalysed by isocitrate dehydrogenase: MHEL_35130.

Ornithine biosynthesis, glutamate => ornithine (module M00028, complete in this genome)
(1) L-Glutamate => N-Acetyl-L-glutamate. Acetyl-CoA + L-Glutamate <=> CoA + N-Acetyl-L-glutamate (R00259, EC 2.3.1.1). Catalysed by amino-acid N-acetyltransferase: MHEL_45240; glutamate N-acetyltransferase / amino-acid N-acetyltransferase: argJ (MHEL_55260); N-acetylglutamate synthase: MHEL_15580.
(2) N-Acetyl-L-glutamate => N-Acetyl-L-glutamate 5-phosphate. ATP + N-Acetyl-L-glutamate <=> ADP + N-Acetyl-L-glutamate 5-phosphate (R02649, EC 2.7.2.8). Catalysed by acetylglutamate kinase: argB (MHEL_55250).
(3) N-Acetyl-L-glutamate 5-phosphate => N-Acetyl-L-glutamate 5-semialdehyde. N-Acetyl-L-glutamate 5-semialdehyde + Orthophosphate + NADP+ <=> N-Acetyl-L-glutamate 5-phosphate + NADPH + H+ (R03443, EC 1.2.1.38). Catalysed by N-acetyl-gamma-glutamyl-phosphate reductase: argC (MHEL_55270).
(4) N-Acetyl-L-glutamate 5-semialdehyde => N-Acetylornithine. N-Acetylornithine + 2-Oxoglutarate <=> N-Acetyl-L-glutamate 5-semialdehyde + L-Glutamate (R02283, EC 2.6.1.11). Catalysed by acetylornithine/N-succinyldiaminopimelate aminotransferase: argD_2 (MHEL_55240).
(5) N-Acetylornithine => L-Ornithine. N-Acetylornithine + L-Glutamate <=> L-Ornithine + N-Acetyl-L-glutamate (R02282, EC 2.3.1.35). Catalysed by glutamate N-acetyltransferase / amino-acid N-acetyltransferase: argJ.

Leucine biosynthesis, 2-oxoisovalerate => 2-oxoisocaproate (module M00432, complete in this genome)
(1) 3-Methyl-2-oxobutanoic acid + Acetyl-CoA => alpha-Isopropylmalate. alpha-Isopropylmalate + CoA <=> Acetyl-CoA + 3-Methyl-2-oxobutanoic acid + H2O (R01213, EC 2.3.3.13). Catalysed by 2-isopropylmalate synthase: leuA_1 (MHEL_25890), leuA_2 (MHEL_56360).
(2) alpha-Isopropylmalate => (2R,3S)-3-Isopropylmalate. alpha-Isopropylmalate <=> 2-Isopropylmaleate + H2O (R03968, EC 4.2.1.33). Catalysed by 3-isopropylmalate/(R)-2-methylmalate dehydratase large subunit: leuC (MHEL_42640); 3-isopropylmalate/(R)-2-methylmalate dehydratase small subunit: leuD (MHEL_42650). Then: (2R,3S)-3-Isopropylmalate <=> 2-Isopropylmaleate + H2O (R04001, EC 4.2.1.33). Catalysed by 3-isopropylmalate/(R)-2-methylmalate dehydratase large subunit: leuC; 3-isopropylmalate/(R)-2-methylmalate dehydratase small subunit: leuD.
(3) (2R,3S)-3-Isopropylmalate => 4-Methyl-2-oxopentanoate. (2R,3S)-3-Isopropylmalate + NAD+ <=> (2S)-2-Isopropyl-3-oxosuccinate + NADH + H+ (R04426, EC 1.1.1.85). Catalysed by 3-isopropylmalate dehydrogenase: leuB (MHEL_42470). Then: 4-Methyl-2-oxopentanoate + CO2 <=> (2S)-2-Isopropyl-3-oxosuccinate (R01652). Non-enzymatic.

Pyruvate oxidation, pyruvate => acetyl-CoA (module M00307, complete in this genome)
(1) Pyruvate + Thiamin diphosphate => 2-(alpha-Hydroxyethyl)thiamine diphosphate. Pyruvate + Thiamin diphosphate <=> 2-(alpha-Hydroxyethyl)thiamine diphosphate + CO2 (R00014, EC 1.2.4.1, 2.2.1.6). Catalysed by pyruvate dehydrogenase E1 component: aceE (MHEL_60210); acetolactate synthase I/II/III large subunit: MHEL_11390, ilvX, MHEL_38640, ilvB, MHEL_53970, alsS; acetolactate synthase I/III small subunit: ilvH.
(2) 2-(alpha-Hydroxyethyl)thiamine diphosphate + Enzyme N6-(lipoyl)lysine <=> [Dihydrolipoyllysine-residue acetyltransferase] S-acetyldihydrolipoyllysine + Thiamin diphosphate (R03270, EC 1.2.4.1). Catalysed by pyruvate dehydrogenase E1 component: aceE.
(3) [Dihydrolipoyllysine-residue acetyltransferase] S-acetyldihydrolipoyllysine => Acetyl-CoA + Enzyme N6-(dihydrolipoyl)lysine. Acetyl-CoA + Enzyme N6-(dihydrolipoyl)lysine <=> CoA + [Dihydrolipoyllysine-residue acetyltransferase] S-acetyldihydrolipoyllysine (R02569, EC 2.3.1.12). Catalysed by pyruvate dehydrogenase E2 component (dihydrolipoyllysine-residue acetyltransferase): MHEL_37550, sucB (MHEL_59000).
  Alternative to steps 1-3: Pyruvate => Acetyl-CoA. Pyruvate + CoA + NAD+ <=> Acetyl-CoA + CO2 + NADH + H+ (R00209, EC 1.2.1.104). Catalysed by pyruvate dehydrogenase E1 component: aceE; dihydrolipoyl dehydrogenase: lpdA (MHEL_15020), pdhD (MHEL_32050); pyruvate dehydrogenase E2 component (dihydrolipoyllysine-residue acetyltransferase): MHEL_37550, sucB. Alternatively: 2 Reduced ferredoxin + Acetyl-CoA + CO2 + 2 H+ <=> 2 Oxidized ferredoxin + Pyruvate + CoA (R01196, EC 1.2.7.1, 1.2.7.11). Catalysed by 2-oxoglutarate/2-oxoacid ferredoxin oxidoreductase subunit alpha: MHEL_02180; 2-oxoglutarate/2-oxoacid ferredoxin oxidoreductase subunit beta: orB (MHEL_02170); pyruvate-ferredoxin/flavodoxin oxidoreductase: nifJ-1 (MHEL_40660). Alternatively: Pyruvate + CoA + Oxidized flavodoxin <=> Acetyl-CoA + CO2 + Reduced flavodoxin (R10866, EC 1.2.8.1). Catalysed by pyruvate-ferredoxin/flavodoxin oxidoreductase: nifJ-1.
(4) Enzyme N6-(dihydrolipoyl)lysine => Enzyme N6-(lipoyl)lysine. Enzyme N6-(dihydrolipoyl)lysine + NAD+ <=> Enzyme N6-(lipoyl)lysine + NADH + H+ (R07618, EC 1.8.1.4). Catalysed by dihydrolipoyl dehydrogenase: lpdA, pdhD.

Isoleucine biosynthesis, pyruvate => 2-oxobutanoate (module M00535, partly present)
(1) Pyruvate => (R)-2-Methylmalate. Reaction R07399. No gene is listed for this step.
(2) (R)-2-Methylmalate => 2-Methylmaleate. (R)-2-Methylmalate <=> 2-Methylmaleate + H2O (R03896, EC 4.2.1.35). Catalysed by 3-isopropylmalate/(R)-2-methylmalate dehydratase large subunit: leuC; 3-isopropylmalate/(R)-2-methylmalate dehydratase small subunit: leuD.
(3) 2-Methylmaleate => D-erythro-3-Methylmalate. 2-Methylmaleate + H2O <=> D-erythro-3-Methylmalate (R03898, EC 4.2.1.35). Catalysed by 3-isopropylmalate/(R)-2-methylmalate dehydratase large subunit: leuC; 3-isopropylmalate/(R)-2-methylmalate dehydratase small subunit: leuD.
(4) D-erythro-3-Methylmalate => 2-Oxobutanoate. 2-Oxobutanoate + CO2 + NADH + H+ <=> D-erythro-3-Methylmalate + NAD+ (R00994, EC 1.1.1.85). Catalysed by 3-isopropylmalate dehydrogenase: leuB.

Further reactions
  L-Aspartate => 4-Phospho-L-aspartate. ATP + L-Aspartate <=> ADP + 4-Phospho-L-aspartate (R00480, EC 2.7.2.4). Catalysed by aspartate kinase: ask (MHEL_26010).
  4-Phospho-L-aspartate => L-Aspartate 4-semialdehyde. L-Aspartate 4-semialdehyde + Orthophosphate + NADP+ <=> 4-Phospho-L-aspartate + NADPH + H+ (R02291, EC 1.2.1.11). Catalysed by aspartate-semialdehyde dehydrogenase: asd (MHEL_26020).
  2-Oxoglutarate <=> L-Glutamate. L-Alanine + 2-Oxoglutarate <=> Pyruvate + L-Glutamate (R00258, EC 2.6.1.2). Catalysed by alanine-synthesizing transaminase: MHEL_17200, MHEL_38730.
  2-Oxoglutarate => Succinyl-CoA. 2 Reduced ferredoxin + Succinyl-CoA + CO2 + 2 H+ <=> 2 Oxidized ferredoxin + 2-Oxoglutarate + CoA (R01197, EC 1.2.7.11, 1.2.7.3). Catalysed by 2-oxoglutarate/2-oxoacid ferredoxin oxidoreductase subunit alpha: MHEL_02180; 2-oxoglutarate/2-oxoacid ferredoxin oxidoreductase subunit beta: orB.
  2-Oxoglutarate => Succinyl-CoA. 2-Oxoglutarate + CoA + NAD+ <=> Succinyl-CoA + CO2 + NADH + H+ (R08549, EC 1.2.1.105). Catalysed by dihydrolipoyl dehydrogenase: lpdA, pdhD; multifunctional 2-oxoglutarate metabolism enzyme: kgd (MHEL_07980).
  2-Oxoadipate => Glutaryl-CoA. 2-Oxoadipate + CoA + NAD+ <=> Glutaryl-CoA + CO2 + NADH + H+ (R01933, EC 1.2.1.-). Catalysed by dihydrolipoyl dehydrogenase: lpdA, pdhD.
  (S)-2-Acetolactate => (R)-Acetoin. (S)-2-Acetolactate <=> (R)-Acetoin + CO2 (R02948, EC 4.1.1.5). Catalysed by acetolactate decarboxylase: MHEL_54680.
  3-Methyl-2-oxobutanoic acid => 2-Methylpropanoyl-CoA. 3-Methyl-2-oxobutanoic acid + CoA + NAD+ <=> 2-Methylpropanoyl-CoA + CO2 + NADH + H+ (R01210, EC 1.2.1.25). Catalysed by 2-oxoisovalerate dehydrogenase E1 component subunit alpha: MHEL_04050, MHEL_32080; 2-oxoisovalerate dehydrogenase E1 component subunit beta: MHEL_04040, MHEL_32070; dihydrolipoyl dehydrogenase: lpdA, pdhD; 2-oxoisovalerate dehydrogenase E2 component (dihydrolipoyl transacylase): MHEL_04030, MHEL_32060; 2-oxoisovalerate dehydrogenase E1 component: bkdA (MHEL_37570).
  2-Oxobutanoate <=> (S)-2-Aminobutanoate. (S)-2-Aminobutanoate + 2-Oxoglutarate <=> 2-Oxobutanoate + L-Glutamate (R10991, EC 2.6.1.42). Catalysed by branched-chain amino acid aminotransferase: MHEL_04880, ilvE.
  (S)-3-Methyl-2-oxopentanoic acid => (S)-2-Methylbutanoyl-CoA. (S)-3-Methyl-2-oxopentanoic acid + CoA + NAD+ <=> (S)-2-Methylbutanoyl-CoA + CO2 + NADH + H+ (R03171, EC 1.2.1.25). Catalysed by 2-oxoisovalerate dehydrogenase E1 component subunit alpha: MHEL_04050, MHEL_32080; 2-oxoisovalerate dehydrogenase E1 component subunit beta: MHEL_04040, MHEL_32070; dihydrolipoyl dehydrogenase: lpdA, pdhD; 2-oxoisovalerate dehydrogenase E2 component (dihydrolipoyl transacylase): MHEL_04030, MHEL_32060; 2-oxoisovalerate dehydrogenase E1 component: bkdA.
  alpha-Isopropylmalate => (2R,3S)-3-Isopropylmalate. (2R,3S)-3-Isopropylmalate <=> alpha-Isopropylmalate (R10170, EC 4.2.1.33). Catalysed by 3-isopropylmalate/(R)-2-methylmalate dehydratase large subunit: leuC; 3-isopropylmalate/(R)-2-methylmalate dehydratase small subunit: leuD.
  (2R,3S)-3-Isopropylmalate => 4-Methyl-2-oxopentanoate. (2R,3S)-3-Isopropylmalate + NAD+ <=> 4-Methyl-2-oxopentanoate + CO2 + NADH + H+ (R10052, EC 1.1.1.85). Catalysed by 3-isopropylmalate dehydrogenase: leuB.
  4-Methyl-2-oxopentanoate <=> L-Leucine. L-Leucine + 2-Oxoglutarate <=> 4-Methyl-2-oxopentanoate + L-Glutamate (R01090, EC 2.6.1.42). Catalysed by branched-chain amino acid aminotransferase: MHEL_04880, ilvE.
  4-Methyl-2-oxopentanoate => 3-Methylbutanoyl-CoA. 4-Methyl-2-oxopentanoate + CoA + NAD+ <=> 3-Methylbutanoyl-CoA + CO2 + NADH + H+ (R01651, EC 1.2.1.25). Catalysed by 2-oxoisovalerate dehydrogenase E1 component subunit alpha: MHEL_04050, MHEL_32080; 2-oxoisovalerate dehydrogenase E1 component subunit beta: MHEL_04040, MHEL_32070; dihydrolipoyl dehydrogenase: lpdA, pdhD; 2-oxoisovalerate dehydrogenase E2 component (dihydrolipoyl transacylase): MHEL_04030, MHEL_32060; 2-oxoisovalerate dehydrogenase E1 component: bkdA.
  2-(2'-Methylthio)ethylmalic acid <=> 3-(2'-Methylthio)ethylmalic acid (R08620, EC 4.2.1.170). Catalysed by 3-isopropylmalate/(R)-2-methylmalate dehydratase large subunit: leuC.
  Links 2-Oxo-5-methylthiopentanoic acid and Homomethionine. 2-Oxo-5-methylthiopentanoic acid + L-Amino acid <=> Homomethionine + 2-Oxo acid (R08622, EC 2.6.1.-). Catalysed by branched-chain amino acid aminotransferase: MHEL_04880, ilvE.
  2-(3'-Methylthio)propylmalic acid <=> 3-(3'-Methylthio)propylmalic acid (R08624, EC 4.2.1.170). Catalysed by 3-isopropylmalate/(R)-2-methylmalate dehydratase large subunit: leuC.
  Links 2-Oxo-6-methylthiohexanoic acid and Dihomomethionine. 2-Oxo-6-methylthiohexanoic acid + L-Amino acid <=> Dihomomethionine + 2-Oxo acid (R08626, EC 2.6.1.-). Catalysed by branched-chain amino acid aminotransferase: MHEL_04880, ilvE.
  2-(4'-Methylthio)butylmalic acid <=> 3-(4'-Methylthio)butylmalic acid (R08628, EC 4.2.1.170). Catalysed by 3-isopropylmalate/(R)-2-methylmalate dehydratase large subunit: leuC.
  2-(5'-Methylthio)pentylmalic acid <=> 3-(5'-Methylthio)pentylmalic acid (R08634, EC 4.2.1.170). Catalysed by 3-isopropylmalate/(R)-2-methylmalate dehydratase large subunit: leuC.
  2-(6'-Methylthio)hexylmalic acid <=> 3-(6'-Methylthio)hexylmalic acid (R08641, EC 4.2.1.170). Catalysed by 3-isopropylmalate/(R)-2-methylmalate dehydratase large subunit: leuC.
  2-(7'-Methylthio)heptylmalic acid <=> 3-(7'-Methylthio)heptylmalic acid (R08645, EC 4.2.1.170). Catalysed by 3-isopropylmalate/(R)-2-methylmalate dehydratase large subunit: leuC.

Modules complete in this genome
  Valine/isoleucine biosynthesis, pyruvate => valine / 2-oxobutanoate => isoleucine (M00019)
  Ornithine biosynthesis, glutamate => ornithine (M00028)
  Citrate cycle, first carbon oxidation, oxaloacetate => 2-oxoglutarate (M00010)
  Citrate cycle, second carbon oxidation, 2-oxoglutarate => oxaloacetate (M00011)
  Leucine biosynthesis, 2-oxoisovalerate => 2-oxoisocaproate (M00432)
  Pyruvate oxidation, pyruvate => acetyl-CoA (M00307)
